Cardiolipin Biosynthesis CL(8:0/20:0/20:0/25:0) (SMP0328406)

Organism: Mus musculus
Category: Metabolite Pathway / Metabolic

Description
Cardiolipin (CL) is an important component of the inner mitochondrial membrane where it constitutes about 20% of the total lipid composition. It is essential for the optimal function of numerous enzymes that are involved in mitochondrial energy metabolism (Wikipedia). Cardiolipin biosynthesis occurs mainly in the mitochondria, but there also exists an alternative synthesis route for CDP-diacylglycerol that takes place in the endoplasmic reticulum. This second route may supplement this pathway. All membrane-localized enzymes are coloured dark green in the image. First, dihydroxyacetone phosphate (or glycerone phosphate) from glycolysis is used by the cytosolic enzyme glycerol-3-phosphate dehydrogenase [NAD(+)] to synthesize sn-glycerol 3-phosphate. Second, the mitochondrial outer membrane enzyme glycerol-3-phosphate acyltransferase esterifies an acyl-group to the sn-1 position of sn-glycerol 3-phosphate to form 1-acyl-sn-glycerol 3-phosphate (lysophosphatidic acid or LPA). Third, the enzyme 1-acyl-sn-glycerol-3-phosphate acyltransferase converts LPA into phosphatidic acid (PA or 1,2-diacyl-sn-glycerol 3-phosphate) by esterifying an acyl-group to the sn-2 position of the glycerol backbone. PA is then transferred to the inner mitochondrial membrane to continue cardiolipin synthesis. Fourth, magnesium-dependent phosphatidate cytidylyltransferase catalyzes the conversion of PA into CDP-diacylglycerol. Fifth, CDP-diacylglycerol--glycerol-3-phosphate 3-phosphatidyltransferase synthesizes phosphatidylglycerophosphate (PGP). Sixth, phosphatidylglycerophosphatase and protein-tyrosine phosphatase dephosphorylates PGP to form phosphatidylglycerol (PG). Last, cardiolipin synthase catalyzes the synthesis of cardiolipin by transferring a phosphatidyl group from a second CDP-diacylglycerol to PG. It requires a divalent metal cation cofactor.

References
PMID 3027100, PMID 3755721, PMID 3015943, PMID 1721057, PMID 16682971, PMID 16141072